Nucleotide Salvage Pathway in Bacteroides nordii CL02T12C05
Subsystem of EMBL GEMs Bacteroides nordii CL02T12C05, a genome-scale metabolic model of Bacteroides nordii CL02T12C05. It holds 99 reactions and 40 genes.
The model file names no subsystems; reactions are grouped by the subsystem or pathway that their identifiers have in BiGG, VMH, KEGG or MetaCyc, so a group may be only a fragment of its pathway.

1. 2',3'-cyclic-nucleotide phosphodiesterase (UMP) (periplasm) (23PDE2pp), EC 3.1.4.16
   2',3'-Cyclic UMP + H2O → 3'-UMP + H+  (periplasm)
   Genes: WP_007485114.1

2. 3'-nucleotidase (UMP) (periplasm) (3NTD2pp), EC 3.1.3.6
   3'-UMP + H2O → Phosphate + Uridine  (periplasm)
   Genes: WP_007485114.1

3. 2',3'-cyclic-nucleotide phosphodiesterase (CMP) (periplasm) (23PDE4pp), EC 3.1.4.16
   2',3'-Cyclic CMP + H2O → 3'-cmp + H+  (periplasm)
   Genes: WP_007485114.1

4. 3'-nucleotidase (CMP) (periplasm) (3NTD4pp), EC 3.1.3.6
   3'-cmp + H2O → Cytidine + Phosphate  (periplasm)
   Genes: WP_007485114.1

5. 2',3'-cyclic-nucleotide phosphodiesterase (AMP) (periplasm) (23PDE7pp), EC 3.1.4.16
   2',3'-Cyclic AMP + H2O → 3'-AMP + H+  (periplasm)
   Genes: WP_007485114.1

6. 3'-nucleotidase (AMP) (periplasm) (3NTD7pp), EC 3.1.3.6
   3'-AMP + H2O → Adenosine + Phosphate  (periplasm)
   Genes: WP_007485114.1

7. 2',3'-cyclic-nucleotide phosphodiesterase (GMP) (periplasm) (23PDE9pp), EC 3.1.4.16
   2',3'-Cyclic GMP + H2O → 3'-GMP + H+  (periplasm)
   Genes: WP_007485114.1

8. 3'-nucleotidase (GMP) (periplasm) (3NTD9pp), EC 3.1.3.6
   3'-GMP + H2O → Guanosine + Phosphate  (periplasm)
   Genes: WP_007485114.1

9. Adenylate kinase (ADK1), EC 2.7.4.3
   AMP + ATP ⇌ 2 ADP  (cytosol)
   Genes: K8P02_RS02295 [WP_007484470_1]

10. Adentylate kinase (GTP) (ADK3), EC 2.7.4.4
   AMP + GTP ⇌ ADP + GDP  (cytosol)
   Genes: K8P02_RS02295 [WP_007484470_1] or gmk [WP_007487037_1]

11. AMP nucleosidase (AMPN), EC 3.2.2.4
   AMP + H2O → Adenine + Alpha-D-Ribose 5-phosphate  (cytosol)
   Genes: K8P02_RS07435 [WP_044166459_1]

12. Adenine phosphoribosyltransferase (ADPT), EC 2.4.2.8
   Adenine + 5-Phospho-alpha-D-ribose 1-diphosphate → AMP + Diphosphate  (cytosol)
   Genes: K8P02_RS18915 [WP_002558594_1]

13. Purine-nucleoside phosphorylase (Adenosine) (PUNP1), EC 2.4.2.1
   Adenosine + Phosphate ⇌ Adenine + Alpha-D-Ribose 1-phosphate  (cytosol)
   Genes: K8P02_RS03080 [WP_002562062_1] or WP_007487300.1

14. Purine-nucleoside phosphorylase (Deoxyadenosine) (PUNP2), EC 2.4.2.1
   Deoxyadenosine + Phosphate ⇌ 2-Deoxy-D-ribose 1-phosphate + Adenine  (cytosol)
   Genes: K8P02_RS03080 [WP_002562062_1] or WP_007487300.1

15. Deoxyuridine phosphorylase (DURIPP), EC 2.4.2.4
   Deoxyuridine + Phosphate ⇌ 2-Deoxy-D-ribose 1-phosphate + Uracil  (cytosol)
   Genes: K8P02_RS03080 [WP_002562062_1] or WP_007487300.1

16. Purine-nucleoside phosphorylase (Deoxyguanosine) (PUNP4), EC 2.4.2.4
   Deoxyguanosine + Phosphate ⇌ 2-Deoxy-D-ribose 1-phosphate + Guanine  (cytosol)
   Genes: K8P02_RS03080 [WP_002562062_1] or WP_007487300.1

17. Purine-nucleoside phosphorylase (Deoxyinosine) (PUNP6), EC 2.4.2.4
   Deoxyinosine + Phosphate ⇌ 2-Deoxy-D-ribose 1-phosphate + Hypoxanthine  (cytosol)
   Genes: K8P02_RS03080 [WP_002562062_1] or WP_007487300.1

18. Thymidine phosphorylase (TMDPP), EC 2.4.2.4
   Phosphate + Thymidine ⇌ 2-Deoxy-D-ribose 1-phosphate + Thymine  (cytosol)

19. Hypoxanthine phosphoribosyltransferase (Hypoxanthine) (HXPRT), EC 2.4.2.8
   Hypoxanthine + 5-Phospho-alpha-D-ribose 1-diphosphate → IMP + Diphosphate  (cytosol)
   Genes: hpt [WP_002559656_1]

20. 5'-nucleotidase (IMP) (NTD11), EC 3.1.3.5
   H2O + IMP → Inosine + Phosphate  (cytosol)
   Genes: surE [WP_002559291_1]

21. Purine-nucleoside phosphorylase (Inosine) (PUNP5), EC 2.4.2.15
   Inosine + Phosphate ⇌ Hypoxanthine + Alpha-D-Ribose 1-phosphate  (cytosol)
   Genes: K8P02_RS03080 [WP_002562062_1] or WP_007487300.1

22. Purine-nucleoside phosphorylase (Guanosine) (PUNP3), EC 2.4.2.15
   Guanosine + Phosphate ⇌ Guanine + Alpha-D-Ribose 1-phosphate  (cytosol)
   Genes: K8P02_RS03080 [WP_002562062_1] or WP_007487300.1

23. Guanine deaminase (GUAD), EC 3.5.4.3
   Guanine + H+ + H2O → Ammonium + Xanthine  (cytosol)
   Genes: K8P02_RS04680 [WP_002561697_1]

24. Purine-nucleoside phosphorylase (Xanthosine) (PUNP7), EC 2.4.2.1
   Phosphate + Xanthosine ⇌ Alpha-D-Ribose 1-phosphate + Xanthine  (cytosol)
   Genes: K8P02_RS03080 [WP_002562062_1] or WP_007487300.1

25. Pyrimidine-nucleoside phosphorylase (uracil) (PYNP2r), EC 2.4.2.3
   Phosphate + Uridine ⇌ Alpha-D-Ribose 1-phosphate + Uracil  (cytosol)
   Genes: K8P02_RS03080 [WP_002562062_1]

26. Uracil phosphoribosyltransferase (UPPRT), EC 2.4.2.9
   5-Phospho-alpha-D-ribose 1-diphosphate + Uracil → Diphosphate + UMP  (cytosol)
   Genes: WP_007487554.1

27. 5'-nucleotidase (UMP) (NTD2), EC 3.1.3.5
   H2O + UMP → Phosphate + Uridine  (cytosol)
   Genes: surE [WP_002559291_1] or K8P02_RS21755 [WP_007483954_1] or WP_007485114.1

28. Uridine kinase  ATPUridine (URIK1), EC 2.7.1.48
   ATP + Uridine → ADP + H+ + UMP  (cytosol)
   Genes: udk [WP_007484842_1] or WP_007487506.1

29. UMP kinase (UMPK), EC 2.7.4.4
   ATP + UMP ⇌ ADP + UDP  (cytosol)
   Genes: panC [WP_002559519_1] or pyrH [WP_007484002_1] or WP_044166166.1

30. Uridine kinase (GTP:Uridine) (URIK2), EC 2.7.1.48
   GTP + Uridine → GDP + H+ + UMP  (cytosol)
   Genes: udk [WP_007484842_1] or WP_007487506.1

31. Xanthine phosphoribosyltransferase (XPPT), EC 2.4.2.8
   5-Phospho-alpha-D-ribose 1-diphosphate + Xanthine → Diphosphate + Xanthosine 5'-phosphate  (cytosol)
   Genes: WP_044166434.1

32. 5'-nucleotidase (XMP) (NTD10), EC 3.1.3.5
   H2O + Xanthosine 5'-phosphate → Phosphate + Xanthosine  (cytosol)
   Genes: surE [WP_002559291_1] or WP_007485114.1

33. Guanine phosphoribosyltransferase (GUAPRT), EC 2.4.2.8
   Guanine + 5-Phospho-alpha-D-ribose 1-diphosphate → GMP + Diphosphate  (cytosol)
   Genes: hpt [WP_002559656_1]

34. Guanylate kinase (GMP:ATP) (GK1), EC 2.7.4.8
   ATP + GMP ⇌ ADP + GDP  (cytosol)
   Genes: gmk [WP_007487037_1]

35. 5'-nucleotidase (GMP) (NTD9), EC 3.1.3.5
   GMP + H2O → Guanosine + Phosphate  (cytosol)
   Genes: surE [WP_002559291_1] or WP_007485114.1

36. Ap4A synthetase (AP4AS), EC 2.7.7
   2 ATP + H+ → P1,P4-Bis(5'-adenosyl) tetraphosphate + Diphosphate  (cytosol)
   Genes: lysS [WP_044095590_1]

37. Ap4A hydrolase (AP4AH), EC 3.6.1.41
   P1,P4-Bis(5'-adenosyl) tetraphosphate + H2O → 2 ADP + 2 H+  (cytosol)

38. ATP amine hydrolysis (spontaneous) (ATPHs), EC 3.5.4.18
   ATP + H+ + H2O → ITP + Ammonium  (cytosol)
   Genes: none (spontaneous)

39. Adentylate kinase (ITP) (ADK4)
   AMP + ITP ⇌ ADP + IDP  (cytosol)
   Genes: K8P02_RS02295 [WP_007484470_1]

40. Nucleoside-triphosphatase (ITP) (NTP10), EC 3.6.1.5
   H2O + ITP → H+ + IDP + Phosphate  (cytosol)
   Genes: WP_007484001.1

41. Nucleoside triphosphate pyrophosphorylase (itp) (NTPP9), EC 3.6.1.8
   H2O + ITP → H+ + IMP + Diphosphate  (cytosol)
   Genes: WP_002559574.1 or WP_007483040.1

42. Cytosine deaminase (CSND), EC 3.5.4.1
   Cytosine + H+ + H2O → Ammonium + Uracil  (cytosol)
   Genes: K8P02_RS00185 [WP_002559235_1]

43. Cytidylate kinase (CMP) (CYTK1), EC 2.7.4.25
   ATP + CMP ⇌ ADP + CDP  (cytosol)
   Genes: panC [WP_002559519_1] or WP_044166166.1

44. Nucleoside-diphosphate kinase (ATP:CDP) (NDPK3), EC 2.7.4.6
   ATP + CDP ⇌ ADP + CTP  (cytosol)
   Genes: WP_007486887.1

45. Nucleoside-triphosphatase (CTP) (NTP5), EC 3.6.1.5
   CTP + H2O → CDP + H+ + Phosphate  (cytosol)
   Genes: WP_007483040.1 or WP_007484001.1

46. Ribonucleoside-diphosphate reductase (CDP) (RNDR3), EC 1.17.4.1
   CDP + Reduced thioredoxin → DCDP + H2O + Oxidized thioredoxin  (cytosol)
   Genes: trxA [WP_007484014_1] or K8P02_RS13725 [WP_007486959_1]

47. Cytidylate kinase (dCMP) (CYTK2), EC 2.7.4.25
   ATP + DCMP ⇌ ADP + DCDP  (cytosol)
   Genes: WP_044166166.1

48. Nucleoside-diphosphate kinase (ATP:dCDP) (NDPK7), EC 2.7.4.6
   ATP + DCDP ⇌ ADP + DCTP  (cytosol)
   Genes: WP_007486887.1

49. Nucleoside triphosphate pyrophosphorylase (dctp) (NTPP3), EC 3.6.1.65
   DCTP + H2O → DCMP + H+ + Diphosphate  (cytosol)
   Genes: WP_002559574.1

50. 5'-nucleotidase (dCMP) (NTD3), EC 3.1.3.89
   DCMP + H2O → Deoxycytidine + Phosphate  (cytosol)
   Genes: surE [WP_002559291_1] or WP_007485114.1

51. Deoxycytidine deaminase (DCYTD), EC 3.5.4.5
   Deoxycytidine + H+ + H2O → Deoxyuridine + Ammonium  (cytosol)
   Genes: cdd [WP_007486568_1]

52. Deoxyuridine kinase (ATP:Deoxyuridine) (DURIK1), EC 2.7.1.21
   ATP + Deoxyuridine → ADP + DUMP + H+  (cytosol)
   Genes: K8P02_RS21735 [WP_002559191_1]

53. 5'-nucleotidase (dUMP) (NTD1), EC 3.1.3.89
   DUMP + H2O → Deoxyuridine + Phosphate  (cytosol)
   Genes: surE [WP_002559291_1] or K8P02_RS21755 [WP_007483954_1] or WP_007485114.1

54. Thymidylate synthase (TMDS), EC 2.1.1.45
   DUMP + 5,10-Methylenetetrahydrofolate → 7,8-Dihydrofolate + DTMP  (cytosol)
   Genes: WP_007484266.1

55. DTMP kinase (DTMPK), EC 2.7.4.9
   ATP + DTMP ⇌ ADP + DTDP  (cytosol)

56. Nucleoside-diphosphate kinase (ATP:dTDP) (NDPK4), EC 2.7.4.6
   ATP + DTDP ⇌ ADP + DTTP  (cytosol)
   Genes: WP_007486887.1

57. Nucleoside triphosphate pyrophosphorylase (dttp) (NTPP7), EC 3.6.1.19
   DTTP + H2O → DTMP + H+ + Diphosphate  (cytosol)
   Genes: WP_002559574.1

58. 5'-nucleotidase (dTMP) (NTD5), EC 3.1.3.89
   DTMP + H2O → Phosphate + Thymidine  (cytosol)
   Genes: surE [WP_002559291_1] or K8P02_RS21755 [WP_007483954_1] or WP_007485114.1

59. Thymidine kinase (ATP:thymidine) (TMDK1), EC 2.7.1.21
   ATP + Thymidine → ADP + DTMP + H+  (cytosol)
   Genes: K8P02_RS21735 [WP_002559191_1]

60. Uridylate kinase (dUMP) (URIDK2r), EC 2.7.4.9
   ATP + DUMP ⇌ ADP + DUDP  (cytosol)
   Genes: WP_044166166.1

61. Nucleoside-diphosphate kinase (ATP:dUDP) (NDPK6), EC 2.7.4.6
   ATP + DUDP ⇌ ADP + DUTP  (cytosol)
   Genes: WP_007486887.1

62. DUTP diphosphatase (DUTPDP), EC 3.6.1.23
   DUTP + H2O → DUMP + H+ + Diphosphate  (cytosol)
   Genes: dut [WP_002558814_1] or WP_002559574.1

63. Nucleoside triphosphate pyrophosphorylase (ctp) (NTPP4), EC 3.6.1.8
   CTP + H2O → CMP + H+ + Diphosphate  (cytosol)
   Genes: WP_002559574.1

64. Ribonucleoside triphosphate reductase  CTP (RNTR3), EC 1.17.4.2
   CTP + Reduced thioredoxin → DCTP + H2O + Oxidized thioredoxin  (cytosol)
   Genes: WP_007487057.1

65. Diguanylate cyclase (DGUNC)
   2 GTP → 2 Diphosphate + Cyclic diguanosine monophosphate  (cytosol)
   Genes: K8P02_RS05825 [WP_002562666_1] or WP_007484306.1 or WP_007486184.1 or WP_085929667.1

66. GTP amine hydrolysis (spontaneous) (GTPHs)
   GTP + H+ + H2O → Ammonium + XTP  (cytosol)
   Genes: none (spontaneous)

67. Nucleoside triphosphate pyrophosphorylase (xtp) (NTPP11), EC 3.6.1.66
   H2O + XTP → H+ + Diphosphate + Xanthosine 5'-phosphate  (cytosol)
   Genes: WP_007483040.1

68. Linear diguanylate phosphodiesterase (LDGUNPD)
   H2O + 5-Phosphoguanylyl(3->5)guanosine → 2 GMP + H+  (cytosol)

69. Nucleoside-diphosphate kinase (ATP:GDP) (NDPK1), EC 2.7.4.6
   ATP + GDP ⇌ ADP + GTP  (cytosol)
   Genes: WP_007486887.1

70. Nucleoside-diphosphate kinase (ATP:UDP) (NDPK2), EC 2.7.4.6
   ATP + UDP ⇌ ADP + UTP  (cytosol)
   Genes: WP_007486887.1

71. Nucleoside triphosphate pyrophosphorylase (utp) (NTPP8), EC 3.6.1.8
   H2O + UTP → H+ + Diphosphate + UMP  (cytosol)
   Genes: WP_002559574.1

72. Ribonucleoside triphosphate reductase  UTP (RNTR4), EC 1.17.4.2
   Reduced thioredoxin + UTP → DUTP + H2O + Oxidized thioredoxin  (cytosol)
   Genes: WP_007487057.1

73. Nicotinate-nucleotide adenylyltransferase (NNATr), EC 2.7.7.18
   ATP + H+ + Nicotinate D-ribonucleotide ⇌ Deamino-NAD+ + Diphosphate  (cytosol)
   Genes: WP_007487036.1

74. 5'-nucleotidase (CMP) (NTD4), EC 3.1.3.91
   CMP + H2O → Cytidine + Phosphate  (cytosol)
   Genes: surE [WP_002559291_1] or WP_007485114.1

75. Cytidine deaminase (CYTD), EC 3.5.4.5
   Cytidine + H+ + H2O → Ammonium + Uridine  (cytosol)
   Genes: cdd [WP_007486568_1]

76. ATP:cytidine 5'-phosphotransferase (CYTDK1), EC 2.7.1.48
   ATP + Cytidine → ADP + CMP + H+  (cytosol)
   Genes: udk [WP_007484842_1]

77. Cytidine kinase (GTP) (CYTDK2), EC 2.7.1.48
   Cytidine + GTP → CMP + GDP + H+  (cytosol)
   Genes: udk [WP_007484842_1] or WP_007487506.1

78. 5'-nucleotidase (AMP) (NTD7), EC 3.1.3.5
   AMP + H2O → Adenosine + Phosphate  (cytosol)
   Genes: surE [WP_002559291_1] or WP_007485114.1

79. Adenosine kinase (ADNK1), EC 2.7.1.74
   Adenosine + ATP → ADP + AMP + H+  (cytosol)
   Genes: WP_007483549.1 or K8P02_RS02295 [WP_007484470_1] or WP_007487524.1

80. Nucleoside-triphosphatase (GTP) (NTP3), EC 3.6.5.6
   GTP + H2O → GDP + H+ + Phosphate  (cytosol)
   Genes: WP_007483040.1 or WP_007484001.1

81. Nucleoside triphosphate pyrophosphorylase (gtp) (NTPP2), EC 3.6.1.8
   GTP + H2O → GMP + H+ + Diphosphate  (cytosol)
   Genes: WP_002559574.1

82. Nucleoside triphosphate pyrophosphorylase (atp) (NTPP6), EC 3.6.1.8
   ATP + H2O → AMP + H+ + Diphosphate  (cytosol)
   Genes: WP_002559574.1

83. Ribonucleoside-diphosphate reductase (ADP) (RNDR1), EC 1.17.4.1
   ADP + Reduced thioredoxin → DADP + H2O + Oxidized thioredoxin  (cytosol)
   Genes: trxA [WP_007484014_1] or K8P02_RS13725 [WP_007486959_1]

84. Deoxyadenylate kinase (DADK), EC 2.7.4.3
   ATP + DAMP ⇌ ADP + DADP  (cytosol)
   Genes: K8P02_RS02295 [WP_007484470_1] or WP_007487080.1

85. Nucleoside-diphosphate kinase (ATP:dADP) (NDPK8), EC 2.7.4.6
   ATP + DADP ⇌ ADP + DATP  (cytosol)
   Genes: WP_007486887.1

86. DATP amine hydrolysis (spontaneous) (DATPHs)
   DATP + H+ + H2O → DITP + Ammonium  (cytosol)
   Genes: none (spontaneous)

87. Nucleoside triphosphate pyrophosphorylase (ditp) (NTPP10), EC 3.6.1.66
   DITP + H2O → DIMP + H+ + Diphosphate  (cytosol)
   Genes: WP_002559574.1 or WP_007483040.1

88. 5'-nucleotidase (dIMP) (NTD12)
   DIMP + H2O → Deoxyinosine + Phosphate  (cytosol)

89. Nucleoside triphosphate pyrophosphorylase (datp) (NTPP5), EC 3.6.1.19
   DATP + H2O → DAMP + H+ + Diphosphate  (cytosol)
   Genes: WP_002559574.1

90. 5'-nucleotidase (dAMP) (NTD6), EC 3.1.3.89
   DAMP + H2O → Deoxyadenosine + Phosphate  (cytosol)
   Genes: surE [WP_002559291_1] or WP_007485114.1

91. Ribonucleoside-diphosphate reductase (GDP) (RNDR2), EC 1.17.4.1
   GDP + Reduced thioredoxin → DGDP + H2O + Oxidized thioredoxin  (cytosol)
   Genes: trxA [WP_007484014_1] or K8P02_RS13725 [WP_007486959_1]

92. Deoxyguanylate kinase (dGMP:ATP) (DGK1), EC 2.7.4.8
   ATP + DGMP ⇌ ADP + DGDP  (cytosol)
   Genes: gmk [WP_007487037_1]

93. Nucleoside-diphosphate kinase (ATP:dGDP) (NDPK5), EC 2.7.4.6
   ATP + DGDP ⇌ ADP + DGTP  (cytosol)
   Genes: WP_007486887.1

94. Nucleoside triphosphate pyrophosphorylase (dgtp) (NTPP1), EC 3.6.1.19
   DGTP + H2O → DGMP + H+ + Diphosphate  (cytosol)
   Genes: WP_002559574.1

95. 5'-nucleotidase (dGMP) (NTD8), EC 3.1.3.89
   DGMP + H2O → Deoxyguanosine + Phosphate  (cytosol)
   Genes: surE [WP_002559291_1] or WP_007485114.1

96. Nucleoside triphosphate tripolyhydrolase (NTPTP1), EC 3.1.5.1
   DGTP + H2O → Deoxyguanosine + Inorganic triphosphate  (cytosol)
   Genes: WP_007483491.1

97. Ribonucleoside-diphosphate reductase (UDP) (RNDR4), EC 1.17.4.1
   Reduced thioredoxin + UDP → DUDP + H2O + Oxidized thioredoxin  (cytosol)
   Genes: trxA [WP_007484014_1] or K8P02_RS13725 [WP_007486959_1]

98. Ribonucleoside triphosphate reductase  ATP (RNTR1), EC 1.17.4.2
   ATP + Reduced thioredoxin → DATP + H2O + Oxidized thioredoxin  (cytosol)
   Genes: WP_007487057.1

99. Ribonucleoside triphosphate reductase  GTP (RNTR2), EC 1.17.4.2
   GTP + Reduced thioredoxin → DGTP + H2O + Oxidized thioredoxin  (cytosol)
   Genes: WP_007487057.1